Cardiolipin Biosynthesis CL(13:0/i-15:0/19:0/24:0) (SMP0625107)

Organism: Rattus norvegicus
Category: Metabolite Pathway / Metabolic
Propagated by homology from SMP0197815

Summary
Cardiolipin (CL) is an important component of the inner mitochondrial membrane where it constitutes about 20% of the total lipid composition. It is essential for the optimal function of numerous enzymes that are involved in mitochondrial energy metabolism (Wikipedia). Cardiolipin biosynthesis occurs mainly in the mitochondria, but there also exists an alternative synthesis route for CDP-diacylglycerol that takes place in the endoplasmic reticulum. This second route may supplement this pathway. All membrane-localized enzymes are coloured dark green in the image. First, dihydroxyacetone phosphate (or glycerone phosphate) from glycolysis is used by the cytosolic enzyme glycerol-3-phosphate dehydrogenase [NAD(+)] to synthesize sn-glycerol 3-phosphate. Second, the mitochondrial outer membrane enzyme glycerol-3-phosphate acyltransferase esterifies an acyl-group to the sn-1 position of sn-glycerol 3-phosphate to form 1-acyl-sn-glycerol 3-phosphate (lysophosphatidic acid or LPA). Third, the enzyme 1-acyl-sn-glycerol-3-phosphate acyltransferase converts LPA into phosphatidic acid (PA or 1,2-diacyl-sn-glycerol 3-phosphate) by esterifying an acyl-group to the sn-2 position of the glycerol backbone. PA is then transferred to the inner mitochondrial membrane to continue cardiolipin synthesis. Fourth, magnesium-dependent phosphatidate cytidylyltransferase catalyzes the conversion of PA into CDP-diacylglycerol. Fifth, CDP-diacylglycerol--glycerol-3-phosphate 3-phosphatidyltransferase synthesizes phosphatidylglycerophosphate (PGP). Sixth, phosphatidylglycerophosphatase and protein-tyrosine phosphatase dephosphorylates PGP to form phosphatidylglycerol (PG). Last, cardiolipin synthase catalyzes the synthesis of cardiolipin by transferring a phosphatidyl group from a second CDP-diacylglycerol to PG. It requires a divalent metal cation cofactor.

References
PMID 15057822, PMID 22673903, PMID 15489334, PMID 15632090